Glycine, serine and threonine metabolism in Hoylesella marshii DSM 16973 = JCM 13450
Subsystem of 862515.4 (emmamglass/ProbioticsAndWomensHealth), a genome-scale metabolic model of Hoylesella marshii DSM 16973 = JCM 13450. It holds 16 reactions and 18 genes.
The model file names no subsystems; reactions are grouped by the subsystem or pathway that their identifiers have in BiGG, VMH, KEGG or MetaCyc, so a group may be only a fragment of its pathway.
Gene identifiers with a prefix, such as cyj:Cyan7822_6024, appear to be sequence matches in KEGG and can belong to other species.

1. Ectoine hydro-lyase, EC 4.2.1.108
   N-gamma-Acetyldiaminobutyrate ⇌ Ectoine + H2O  (cytosol)
   Genes: cyj:Cyan7822_6024

2. R09800, EC 3.5.4.44
   Ectoine + H2O ⇌ (2S)-2-acetamido-4-aminobutanoate  (cytosol)
   Genes: htq:FRZ44_08400

3. Aspartate Kinase, EC 2.7.2.4
   ATP + L-Aspartate ⇌ ADP + 4-Phospho-L-aspartate  (cytosol)
   Genes: pfus:ADJ77_12890

4. Aspartate-Semialdehyde Dehydrogenase, EC 1.2.1.11
   4-Phospho-L-aspartate + NADPH + H+ ⇌ L-Aspartate4-semialdehyde + NADP + Phosphate  (cytosol)
   Genes: peo:AS203_04745 or kci:CKCE_0405

5. 3Php Transaminase, EC 2.6.1.52
   phosphoserine + 2-Oxoglutarate ⇌ 3-Phosphonooxypyruvate + L-Glutamate  (cytosol)
   Genes: peo:AS203_06865

6. Phosphoglycerate Dehydrogenase, EC 1.1.1.95
   NAD + 3-Phosphoglycerate ⇌ NADH + H+ + 3-Phosphonooxypyruvate  (cytosol)
   Genes: peo:AS203_06860

7. D-Glycerate Dehydrogenase, EC 1.1.1.26, 1.1.1.29, 1.1.1.81
   NAD + Glycerate ⇌ Hydroxypyruvate + NADH + H+  (cytosol)
   Genes: poc:NCTC13071_01719

8. 5,10-Methylenetetrahydrofolate:glycine hydroxymethyltransferase, EC 2.1.2.1
   L-Serine + Tetrahydrofolate ⇌ H2O + Glycine + 5-10-Methylenetetrahydrofolate  (cytosol)
   Genes: peo:AS203_06780

9. Glycine-Cleavage Complex (Lipoylprotein), Mitochondrial, EC 1.4.4.2
   Lipoylprotein + Glycine + H+ ⇌ S-Aminomethyldihydrolipoylprotein + CO2  (cytosol)
   Genes: peo:AS203_07190 or peo:AS203_07185

10. S-Aminomethyldihydrolipoylprotein:(6S)-Tetrahydrofolate Aminomethyltransferase (Ammonia-Forming), EC 2.1.2.10
   Tetrahydrofolate + S-Aminomethyldihydrolipoylprotein ⇌ NH3 + 5-10-Methylenetetrahydrofolate + Dihydrolipolprotein  (cytosol)
   Genes: peo:AS203_07175

11. dihydrolipoylprotein:NAD+ oxidoreductase, EC 1.8.1.4
   Dihydrolipolprotein + NAD ⇌ NADH + H+ + Lipoylprotein  (cytosol)
   Genes: peo:AS203_07195

12. Acetyl-Coa:Glycine C-Acetyltransferase, EC 2.3.1.29
   Acetyl-CoA + Glycine ⇌ CoA + L-2-Amino-acetoacetate  (cytosol)
   Genes: pfus:ADJ77_00190

13. L-Threonine:NAD+ oxidoreductase, EC 1.1.1.103
   L-Threonine + NAD ⇌ L-2-Amino-acetoacetate + NADH + H+  (cytosol)
   Genes: spib:G8759_17270

14. L-Threonine Acetaldehyde-Lyase (Glycine-Forming), EC 4.1.2.5
   L-Threonine ⇌ Glycine + Acetaldehyde  (cytosol)

15. Cdp-Diacylglycerol:L-Serine 3-Phosphatidyltransferase, EC 2.7.8.8
   L-Serine + CDP-diacylglycerol ⇌ CMP + H+ + ps_BS  (cytosol)
   Genes: sand:H3309_10545 or pdt:Prede_0382

16. L-Serine Ammonia-Lyase, EC 4.2.1.13, 4.3.1.17, 4.3.1.19
   L-Serine → NH3 + Pyruvate  (cytosol)
   Genes: pmz:HMPREF0659_A5807

Genes: peo:AS203_07190, peo:AS203_07185, htq:FRZ44_08400, peo:AS203_04745, kci:CKCE_0405, cyj:Cyan7822_6024, pfus:ADJ77_12890, peo:AS203_06865, poc:NCTC13071_01719, peo:AS203_06780, spib:G8759_17270, peo:AS203_07195, peo:AS203_07175, sand:H3309_10545, pdt:Prede_0382, peo:AS203_06860, pmz:HMPREF0659_A5807, pfus:ADJ77_00190